Threonine and Lysine Metabolism in an organism or community that the file does not name
Subsystem of E. coli iJR904 (bioasp/meneco-pp), a genome-scale metabolic model of an organism or community that the file does not name. It holds 9 reactions.
The model file names no subsystems; reactions are grouped by the subsystem or pathway that their identifiers have in BiGG, VMH, KEGG or MetaCyc, so a group may be only a fragment of its pathway.

1. Homoserine dehydrogenase (NADPH) (HSDy), EC 1.1.1.3
   hom-L + Nicotinamide adenine dinucleotide phosphate <-> H+ + Nicotinamide adenine dinucleotide phosphate - reduced + L-Aspartate 4-semialdehyde  (cytosol)

2. Aspartate-semialdehyde dehydrogenase (ASAD), EC 1.2.1.11
   L-Aspartate 4-semialdehyde + Nicotinamide adenine dinucleotide phosphate + Phosphate <-> H+ + Nicotinamide adenine dinucleotide phosphate - reduced + 4-Phospho-L-aspartate  (cytosol)

3. Dihydrodipicolinate synthase (DHDPS)
   L-Aspartate 4-semialdehyde + Pyruvate -> 2,3-Dihydrodipicolinate + H+ + 2 H2O  (cytosol)

4. Dihydrodipicolinate reductase (NADPH) (DHDPRy), EC 1.3.1.26
   2,3-Dihydrodipicolinate + H+ + Nicotinamide adenine dinucleotide phosphate - reduced -> Nicotinamide adenine dinucleotide phosphate + 2,3,4,5-Tetrahydrodipicolinate  (cytosol)

5. Tetrahydrodipicolinate succinylase (THDPS), EC 2.3.1.117
   H2O + Succinyl-CoA + 2,3,4,5-Tetrahydrodipicolinate -> N-Succinyl-2-L-amino-6-oxoheptanedioate + Coenzyme A  (cytosol)

6. Succinyldiaminopimelate transaminase (SDPTA), EC 2.6.1.17
   2-Oxoglutarate + N-Succinyl-LL-2,6-diaminoheptanedioate <-> glu-L + N-Succinyl-2-L-amino-6-oxoheptanedioate  (cytosol)

7. Lysine decarboxylase (LYSDC), EC 4.1.1.18
   H+ + lys-L -> CO2 + 1,5-Diaminopentane  (cytosol)

8. Succinyl-diaminopimelate desuccinylase (SDPDS), EC 3.5.1.18
   H2O + N-Succinyl-LL-2,6-diaminoheptanedioate -> Succinate + 26dap-LL  (cytosol)

9. Diaminopimelate epimerase (DAPE), EC 5.1.1.7
   26dap-LL <-> Meso-2,6-Diaminoheptanedioate  (cytosol)